Carbapenem biosynthesis - Bacillus thuringiensis HD-789
KEGG pathway btn00332
Organism: Bacillus thuringiensis HD-789 (Prokaryotes > Bacteria > Bacilli > Bacillus)
Projected from a reference pathway through KEGG orthologs, so not all of it need apply to this organism.
Class: Metabolism > Biosynthesis of other secondary metabolites

[Reactions]
- L-Glutamate => L-Glutamyl 5-phosphate. ATP + L-Glutamate <=> ADP + L-Glutamyl 5-phosphate (R00239, EC 2.7.2.11). Catalysed by glutamate 5-kinase: BTF1_12405.
- L-Glutamyl 5-phosphate => L-Glutamate 5-semialdehyde. L-Glutamate 5-semialdehyde + Orthophosphate + NADP+ <=> L-Glutamyl 5-phosphate + NADPH + H+ (R03313, EC 1.2.1.41). Catalysed by glutamate-5-semialdehyde dehydrogenase: proA (BTF1_12400).
